ArabidopsisJuvenileLeafModel (emilpaulitz/PCM): Pantothenate and CoA biosynthesis
Organism: Arabidopsis thaliana
11 reactions and 13 genes.

reaction | equation | compartment | EC | gene rule | PMID
3-methyl-2-oxobutanoate hydroxymethyltransferase | 2-keto-isovalerate + H2O + 5,10-methylene-THF → 2-dehydropantoate + tetrahydrofolate | mitochondrion | 2.1.2.11 | KPHMT1 [AT2G46110] or PANB2 [AT3G61530] | -
2-dehydropantoate 2-reductase | NADP+ + L-pantoate ⇌ 2-dehydropantoate + H+ + NADPH | mitochondrion | 1.1.1.169 | AT5G34780 | -
Pantothenate kinase | pantothenate + ATP → D-4'-phosphopantothenate + ADP | cytoplasm | 2.7.1.33 | PANK1 [AT1G60440] or PANK2 [AT4G32180] | -
Phosphopantothenate--cysteine ligase | D-4'-phosphopantothenate + L-cysteine + CTP → diphosphate + R-4'-phosphopantothenoyl-L-cysteine + CMP | cytoplasm | 6.3.2.5 | AT5G02080 or COAB [AT1G12350] | -
Phosphopantothenoylcysteine decarboxylase | R-4'-phosphopantothenoyl-L-cysteine → pantetheine 4'-phosphate + CO2 | cytoplasm | 4.1.1.36 | ATHAL3B [AT1G48605] or HAL3A [AT3G18030] | -
2,3-Dihydroxy-3-methylbutanoate:NADP+ oxidoreductase (isomerizing) | NADPH + H+ + 2-acetolactate → NADP+ + 2,3-Dihydroxy-3-methylbutanoate | cytoplasm | 1.1.1.86 | AT3G58610 | -
2,3-Dihydroxy-3-methylbutanoate:NADP+ oxidoreductase (isomerizing) | H+ + 2-acetolactate + NADPH → 2,3-Dihydroxy-3-methylbutanoate + NADP+ | mitochondrion | 1.1.1.86 | AT3G58610 | -
2,3-Dihydroxy-3-methylbutanoate:NADP+ oxidoreductase (isomerizing) | 2-acetolactate + H+ + NADPH → NADP+ + 2,3-Dihydroxy-3-methylbutanoate | plastid | 1.1.1.86 | AT3G58610 | -
2,3-Dihydroxy-3-methylbutanoate hydro-lyase | 2,3-Dihydroxy-3-methylbutanoate → 2-keto-isovalerate + H2O | plastid | 4.2.1.9 | AT3G23940 | -
Pantetheine-phosphate adenylyltransferase | pantetheine 4'-phosphate + ATP ⇌ diphosphate + dephospho-CoA | peroxisome | 2.7.7.3 | COAD [AT2G18250] | -
Dephospho-CoA kinase | dephospho-CoA + ATP → ADP + CoA | peroxisome | 2.7.1.24 | ATCOAE [AT2G27490] | -

Genes: KPHMT1, PANB2, ATCOAE, AT5G02080, COAB, PANK1, PANK2, ATHAL3B, HAL3A, AT5G34780, AT3G23940, AT3G58610, COAD